1262767.0 (lanl/friendlyNets): Pentose phosphate pathway
Organism: Catenibacterium sp. CAG:290
9 reactions and 10 genes.
The model file names no subsystems; reactions are grouped by the subsystem or pathway that their identifiers have in BiGG, VMH, KEGG or MetaCyc, so a group may be only a fragment of its pathway.

- 6-phospho-D-glucono-1-5-lactone + H2O → 6-Phospho-D-gluconate + H+ in the cytosol. 6-Phospho-D-glucono-1,5-lactone lactonohydrolase (EC 3.1.1.31), encoded by CDE29018.1 or CDE28418.1.
- NADP + 6-Phospho-D-gluconate → NADPH + CO2 + D-Ribulose5-phosphate in the cytosol. 6-Phospho-D-gluconate:NADP+ 2-oxidoreductase (decarboxylating) (EC 1.1.1.351, 1.1.1.44), no gene assigned.
- ribose-5-phosphate ⇌ D-Ribulose5-phosphate in the cytosol. D-ribose-5-phosphate aldose-ketose-isomerase (EC 5.3.1.6), encoded by CDE27028.1.
- D-Ribulose5-phosphate ⇌ D-Xylulose5-phosphate in the cytosol. D-Ribulose-5-phosphate 3-epimerase (EC 5.1.3.1), encoded by CDE28173.1.
- Sedoheptulose7-phosphate + Glyceraldehyde3-phosphate ⇌ ribose-5-phosphate + D-Xylulose5-phosphate in the cytosol. Sedoheptulose-7-phosphate:D-glyceraldehyde-3-phosphate glycolaldehyde transferase (EC 2.2.1.1), encoded by CDE27989.1 or CDE27790.1.
- ATP + ribose-5-phosphate ⇌ AMP + H+ + PRPP in the cytosol. ATP:D-ribose-5-phosphate diphosphotransferase (EC 2.7.6.1), encoded by CDE28060.1.
- Ribose 1-phosphate ⇌ ribose-5-phosphate in the cytosol. D-Ribose 1,5-phosphomutase (EC 5.4.2.2, 5.4.2.7), encoded by CDE27767.1.
- deoxyribose-1-phosphate ⇌ deoxyribose-5-phosphate in the cytosol. 2-Deoxy-D-ribose 1-phosphate 1,5-phosphomutase (EC 5.4.2.7), encoded by CDE27767.1.
- deoxyribose-5-phosphate ⇌ Acetaldehyde + Glyceraldehyde3-phosphate in the cytosol. 2-deoxy-D-ribose-5-phosphate acetaldehyde-lyase (D-glyceraldehyde-3-phosphate-forming) (EC 4.1.2.4), encoded by CDE28523.1 or CDE28771.1.